One subsystem of AGORA2 Klebsiella pneumoniae UHKPC40, a genome-scale metabolic model of Klebsiella pneumoniae UHKPC40, version 2.01: 48 reactions and 98 genes.
Reactions are grouped by the subsystem they have in other AGORA2 strains.

1. 1-Pyrroline-4-hydroxy-2-carboxylate aminohydrolase (decyclizing), EC 3.5.4.22
   1-Pyrroline-4-hydroxy-2-carboxylate + H2O + H+ <=> 2,5-Dioxopentanoate + Ammonium  (cytoplasm)
   Genes: HK46_RS22170 or WP_004152032.1
   MetaNetX MNXR93752

2. trans-4-Hydroxy-L-proline 2-epimerase, EC 5.1.1.8
   trans-4-hydroxy-L-proline <=> cis-4-Hydroxy-D-proline  (cytoplasm)
   Genes: WP_002912648.1
   MetaNetX MNXR85052

3. 5-deoxyadenosine nuclosidase
   5-Deoxyadenosine + H2O => 5-deoxyribose + Adenine  (cytoplasm)

4. N-acetylornithine carbamoyltransferase, EC 2.1.3.9
   N(2)-acetyl-L-ornithine + Carbamoyl phosphate => N-Acetyl-L-citrulline + phosphate  (cytoplasm)
   Genes: WP_002895757.1 or HK46_RS17760 or WP_002893604.1 or HK46_RS18220 or WP_002895753.1 or WP_002916513.1 or WP_002893603.1 or WP_002913734.1
   MetaNetX MNXR8742

5. Trans-aconitate methyltransferase, EC 2.1.1.144
   trans-Aconitate + S-Adenosyl-L-methionine => E-3-carboxy-2-pentenedioate 6-methyl ester + S-Adenosyl-L-homocysteine  (cytoplasm)
   Genes: WP_004151628.1 or HK46_RS21655
   MetaNetX MNXR441

6. S-Adenosyl-L-methionine:[myelin-basic-protein]-arginine N-omega methyltransferase
   S-Adenosyl-L-methionine + [Myeline basic protein] L-arginine <=> S-Adenosyl-L-homocysteine + H+ + [Myeline basic protein] N(omega)-methyl-L-arginine  (cytoplasm)
   Genes: WP_002894756.1 or WP_004151753.1

7. acetylornithine transaminase, EC 2.6.1.11
   N(2)-acetyl-L-ornithine + 2-Oxoglutarate <=> 2-acetamido-5-oxopentanoate + L-glutamate  (cytoplasm)
   Genes: 1284787.3.1191_7.peg
   MetaNetX MNXR30610

8. glutamate 5-kinase, EC 2.7.2.11
   ATP + L-glutamate => ADP + L-Glutamate 5-phosphate  (cytoplasm)
   Genes: 1284787.3.3108.peg
   MetaNetX MNXR32778

9. Glutamate-5-semialdehyde dehydrogenase, reversible, EC 1.2.1.41
   L-Glutamate 5-phosphate + H+ + NADPH <=> L-Glutamate 5-semialdehyde + NADP+ + phosphate  (cytoplasm)
   Genes: 1284787.3.3107.peg
   MetaNetX MNXR2454

10. ornithine transacetylase, EC 2.3.1.35
   N(2)-acetyl-L-ornithine + L-glutamate <=> N-acetyl-L-glutamate(2-) + Ornithine  (cytoplasm)
   Genes: 1284787.3.1090_17.peg or 1284787.3.1190_17.peg
   MetaNetX MNXR32051

11. acetylglutamate kinase, EC 2.7.2.8
   N-acetyl-L-glutamate(2-) + ATP => N-acetyl-L-gamma-glutamyl phosphate(3-) + ADP  (cytoplasm)
   Genes: HK46_RS20685 or WP_002883014.1 or WP_002883014.1 or HK46_RS20685
   MetaNetX MNXR382

12. L-Arginine:glycine amidinotransferase
   4-Aminobutanoate + L-arginine <=> 4-Guanidinobutanoate + Ornithine  (cytoplasm)
   Genes: HK46_RS17765 or HK46_RS03015 or WP_002913732.1 or WP_002887897.1 or HK46_RS20715

13. 4-Guanidinobutanoate amidinohydrolase
   4-Guanidinobutanoate + H2O <=> 4-Aminobutanoate + Urea  (cytoplasm)
   Genes: HK46_RS14920 or WP_002894156.1 or HK46_RS03885 or WP_002920241.1 or HK46_RS04760

14. urease, EC 3.5.1.5
   H2O + 2 H+ + Urea => CO2 + 2 Ammonium  (cytoplasm)
   Genes: (HK46_RS00685 and HK46_RS00690 and unknown gene) or (HK46_RS13950 and (HK46_RS00695 or WP_002916869.1) and (HK46_RS13945 or WP_004150924.1) and (HK46_RS13940 or WP_002916877.1))
   MetaNetX MNXR84402

15. Adenosylmethionine Decarboxylase, EC 4.1.1.50
   S-Adenosyl-L-methionine + H+ => S-Adenosylmethioninamine + CO2  (cytoplasm)
   Genes: HK46_RS03645
   Rhea 15984; KEGG R00178; MetaNetX MNXR95455

16. allophanate hydrolase, EC 3.5.1.54
   Allophanate + H2O + 3 H+ => 2 CO2 + 2 Ammonium  (cytoplasm)
   Genes: HK46_RS08330 and HK46_RS08325
   MetaNetX MNXR81667

17. amidase, EC 3.5.1.4
   4-Guanidinobutanamide + H2O => 4-Guanidinobutanoate + Ammonium  (cytoplasm)
   Genes: HK46_RS03745 or HK46_RS20535
   MetaNetX MNXR81677

18. amidase, EC 3.5.1.4
   H2O + 2-Phenylacetamide => Ammonium + phenylacetate  (cytoplasm)
   Genes: HK46_RS03745 or HK46_RS20535
   MetaNetX MNXR81678

19. amidase, EC 3.5.1.4
   Acetamide + H2O => Acetate + Ammonium  (cytoplasm)
   Genes: HK46_RS20535 or HK46_RS03745
   MetaNetX MNXR81680

20. amidase, EC 3.5.1.4
   Acrylamide + H2O => acrylate + Ammonium  (cytoplasm)
   Genes: HK46_RS03745 or HK46_RS20535
   MetaNetX MNXR81681

21. arginine decarboxylase, EC 4.1.1.19
   L-arginine + H+ => agmatinium(2+) + CO2  (cytoplasm)
   Genes: HK46_RS18125 or WP_002916576.1
   MetaNetX MNXR778

22. agmatinase, EC 3.5.3.11
   agmatinium(2+) + H2O => Putrescine + Urea  (cytoplasm)
   Genes: HK46_RS18130 or WP_002916572.1 or WP_004151024.1
   MetaNetX MNXR558

23. Spermidine:putrescine 4-aminobutyltransferase
   Putrescine + Spermidine <=> trimethylenediaminium + Homospermidine  (cytoplasm)
   Genes: HK46_RS20760

24. Putrescine:putrescine 4-aminobutyltransferase (ammonia-forming)
   2 Putrescine <=> Homospermidine + Ammonium  (cytoplasm)
   Genes: HK46_RS20760

25. Putrescine Transaminase, EC 2.6.1.29
   2-Oxoglutarate + Putrescine => 4-Aminobutanal + L-glutamate  (cytoplasm)
   Genes: WP_004174227.1 or HK46_RS13775
   MetaNetX MNXR32288

26. Arginine racemase
   L-arginine <=> D-arginine  (cytoplasm)
   Genes: HK46_RS24835 or HK46_RS07900

27. Arginine succinyltransferase, EC 2.3.1.109
   L-arginine + Succinyl-CoA => CoA + H+ + N2-Succinyl-L-arginine  (cytoplasm)
   Genes: WP_002901491.1 or HK46_RS13345 or HK46_RS05640 or WP_002902981.1
   MetaNetX MNXR879

28. Succinylarginine dihydrolase, EC 2.6.1.69
   2 H2O + 2 H+ + N2-Succinyl-L-arginine => CO2 + 2 Ammonium + N2-Succinyl-L-ornithine  (cytoplasm)
   Genes: HK46_RS13355 or WP_002901534.1 or WP_002903055.1 or HK46_RS05650
   MetaNetX MNXR84149

29. Succinylornithine transaminase, EC 2.6.1.81
   2-Oxoglutarate + N2-Succinyl-L-ornithine => L-glutamate + N2-Succinyl-L-glutamate 5-semialdehyde  (cytoplasm)
   Genes: HK46_RS13340 or HK46_RS05635
   MetaNetX MNXR32423

30. Succinylglutamic semialdehyde dehydrogenase, EC 1.2.1.71
   H2O + NAD+ + N2-Succinyl-L-glutamate 5-semialdehyde => 2 H+ + NADH + N2-Succinyl-L-glutamate  (cytoplasm)
   Genes: HK46_RS13350 or HK46_RS05645
   MetaNetX MNXR4831

31. Succinylglutamate desuccinylase, EC 3.5.1.96
   H2O + N2-Succinyl-L-glutamate => L-glutamate + Succinate  (cytoplasm)
   Genes: HK46_RS05655 or WP_002901538.1 or WP_002903056.1 or HK46_RS13360 or WP_002901538.1 or HK46_RS05655 or WP_002903056.1 or HK46_RS13360
   MetaNetX MNXR32394

32. Creatinine iminohydrolase
   creatinine + H2O + H+ <=> N-Methylhydantoin + Ammonium  (cytoplasm)
   Genes: WP_002901778.1 or HK46_RS07000

33. L-Erythro-4-Hydroxyglutamate:2-Oxoglutarate Aminotransferase, EC 2.6.1.1
   2-Oxoglutarate + erythro-4-hydroxy-L-glutamate(1-) => 4-hydroxy-2-oxoglutarate(2-) + L-glutamate  (cytoplasm)
   Genes: HK46_RS13060 or HK46_RS10470 or HK46_RS12050 or HK46_RS11310 or HK46_RS12055
   MetaNetX MNXR33771

34. 2-dehydro-3-deoxy-phosphogluconate aldolase, EC 4.1.2.14
   4-hydroxy-2-oxoglutarate(2-) <=> glyoxylate + Pyruvate  (cytoplasm)
   Genes: ((HK46_RS19875 or HK46_RS25600) and HK46_RS25600) or HK46_RS19875 or HK46_RS25600
   MetaNetX MNXR1487

35. gamma-glutamyl-gamma aminobutyric acid dehydrogenase, EC 1.2.1.-
   gamma-glutamyl-gamma-butyraldehyde + H2O + NADP+ <=> gamma-glutamyl-gamma aminobutyric acid + 2 H+ + NADPH  (cytoplasm)
   Genes: HK46_RS10200 or HK46_RS15160 or WP_002920570.1 or WP_002913227.1 or HK46_RS20365 or WP_002905425.1
   MetaNetX MNXR2598

36. Gamma-glutamyl-gamma aminobutyric acid dehydrogenase, NAD, EC 1.2.1.-
   gamma-glutamyl-gamma-butyraldehyde + H2O + NAD+ <=> gamma-glutamyl-gamma aminobutyric acid + 2 H+ + NADH  (cytoplasm)
   Genes: HK46_RS10200 or WP_002913227.1 or WP_002920570.1 or HK46_RS20365 or WP_002905425.1 or HK46_RS15160
   MetaNetX MNXR85589

37. methylthioadenosine nucleosidase, EC 3.2.2.16
   5-Methylthioadenosine + H2O => 5-Methylthio-D-ribose + Adenine  (cytoplasm)
   Genes: HK46_RS19665 and HK46_RS19665
   MetaNetX MNXR3638

38. 5-methylthioribose kinase, EC 2.7.1.100
   5-Methylthio-D-ribose + ATP => 5-Methylthio-5-deoxy-D-ribose 1-phosphate + ADP + H+  (cytoplasm)
   Genes: HK46_RS03915
   MetaNetX MNXR3651

39. 5-Methylthioribose-1-Phosphate Isomerase, EC 5.3.1.23
   5-Methylthio-5-deoxy-D-ribose 1-phosphate <=> 5-Methylthio-5-deoxy-D-ribulose 1-phosphate  (cytoplasm)
   Genes: HK46_RS03910
   Rhea 19992; KEGG R04420; MetaNetX MNXR101759

40. 5-Methylthio-5-Deoxy-D-Ribulose 1-Phosphate Dehydratase, EC 4.2.1.109
   5-Methylthio-5-deoxy-D-ribulose 1-phosphate => 2,3-diketo-5-methylthio-1-phosphopentane + H2O  (cytoplasm)
   Genes: HK46_RS03870
   Rhea 15552; KEGG R07392; MetaNetX MNXR101445

41. L-ProlineNADP+ 5-oxidoreductase, EC 1.5.1.2
   NADP+ + L-proline <=> 1-Pyrroline-5-carboxylate + 2 H+ + NADPH  (cytoplasm)
   Genes: WP_002890227.1 or HK46_RS21975
   MetaNetX MNXR7299

42. L-ProlineNAD+ 5-Oxidoreductase, EC 1.5.1.2, 1.5.99.8
   NAD+ + L-proline => 1-Pyrroline-5-carboxylate + 2 H+ + NADH  (cytoplasm)
   Genes: WP_002890227.1 or HK46_RS21975
   Rhea 14108; KEGG R01248; MetaNetX MNXR102303

43. Proline Dehydrogenase, EC 1.5.-.-, 1.5.99.8
   FAD + L-proline => 1-Pyrroline-5-carboxylate + FADH2 + H+  (cytoplasm)
   Genes: HK46_RS05925
   KEGG R10507; MetaNetX MNXR103187

44. Proline dehydrogenase (trans-4-Hydroxy-L-proline), EC 1.5.99.8
   trans-4-hydroxy-L-proline + FAD <=> L-1-Pyrroline-3-hydroxy-5-carboxylate + FADH2 + H+  (cytoplasm)
   Genes: HK46_RS05925
   MetaNetX MNXR85051

45. Glutathionylspermidine amidase, EC 3.5.1.78
   Glutathionylspermidine + H2O => Reduced glutathione + Spermidine  (cytoplasm)
   Genes: HK46_RS00955 or HK46_RS17030
   MetaNetX MNXR2822

46. Glutathionylspermidine synthetase, EC 6.3.1.8
   ATP + Reduced glutathione + Spermidine => ADP + Glutathionylspermidine + H+ + phosphate  (cytoplasm)
   Genes: HK46_RS00955
   MetaNetX MNXR2823

47. Spermidine acetyltransferase, EC 2.3.1.57
   Acetyl-CoA + Spermidine => N(1)-acetylspermidinium(2+) + CoA + H+  (cytoplasm)
   Genes: HK46_RS11805 or WP_002903719.1
   MetaNetX MNXR104491

48. Spermidine acetyltransferase (N8), EC 2.3.1.57, 2.6.1.29
   Acetyl-CoA + Spermidine => CoA + H+ + N(8)-acetylspermidinium(2+)  (cytoplasm)
   Genes: HK46_RS11805 or WP_002903719.1
   MetaNetX MNXR104492

Subsystem: Arginine and proline metabolism